Pathway: Microbial metabolism in diverse environments - Pestalotiopsis fici (part 1 of 2)
KEGG pathway pfy01120
Organism: Pestalotiopsis fici (Eukaryotes > Fungi > Ascomycetes > Sordariomycetes)
Projected from a reference pathway through KEGG orthologs, so not all of it need apply to this organism.
Class: Pathway map

## Pentose phosphate pathway (Pentose phosphate cycle) (module M00004, complete in this genome)
Step 1: beta-D-Glucose 6-phosphate <=> D-Glucono-1,5-lactone 6-phosphate. beta-D-Glucose 6-phosphate + NADP+ <=> D-Glucono-1,5-lactone 6-phosphate + NADPH + H+ (R02736, EC 1.1.1.363, 1.1.1.49). Catalysed by glucose-6-phosphate 1-dehydrogenase: PFICI_00035. Alternatively: beta-D-Glucose 6-phosphate + NAD+ <=> D-Glucono-1,5-lactone 6-phosphate + NADH + H+ (R10907, EC 1.1.1.363). Catalysed by glucose-6-phosphate 1-dehydrogenase: PFICI_00035.
Step 2: D-Glucono-1,5-lactone 6-phosphate <=> 6-Phospho-D-gluconate. D-Glucono-1,5-lactone 6-phosphate + H2O <=> 6-Phospho-D-gluconate (R02035, EC 3.1.1.31). Catalysed by 6-phosphogluconolactonase: PFICI_08141.
Step 3: 6-Phospho-D-gluconate <=> D-Ribulose 5-phosphate. 6-Phospho-D-gluconate + NADP+ <=> D-Ribulose 5-phosphate + CO2 + NADPH + H+ (R01528, EC 1.1.1.44). Catalysed by 6-phosphogluconate dehydrogenase: PFICI_01336, PFICI_07857. Alternatively: 6-Phospho-D-gluconate + NAD+ <=> D-Ribulose 5-phosphate + CO2 + NADH + H+ (R10221, EC 1.1.1.343). Catalysed by 6-phosphogluconate dehydrogenase: PFICI_01336, PFICI_07857.
Step 4: D-Ribulose 5-phosphate <=> D-Xylulose 5-phosphate (R01529, EC 5.1.3.1). Catalysed by ribulose-phosphate 3-epimerase: PFICI_01429.
Step 5: From the product of step 3: D-Ribulose 5-phosphate <=> D-Ribose 5-phosphate. D-Ribose 5-phosphate <=> D-Ribulose 5-phosphate (R01056, EC 5.3.1.6). Catalysed by ribose 5-phosphate isomerase A: PFICI_05516; ribose 5-phosphate isomerase B: PFICI_02686, PFICI_02697.
Step 6: D-Ribose 5-phosphate + D-Xylulose 5-phosphate <=> Sedoheptulose 7-phosphate + D-Glyceraldehyde 3-phosphate. Sedoheptulose 7-phosphate + D-Glyceraldehyde 3-phosphate <=> D-Ribose 5-phosphate + D-Xylulose 5-phosphate (R01641, EC 2.2.1.1). Catalysed by transketolase: PFICI_03872, PFICI_06877.
Step 7: Sedoheptulose 7-phosphate + D-Glyceraldehyde 3-phosphate <=> D-Erythrose 4-phosphate + D-Fructose 6-phosphate (R08575, EC 2.2.1.2). Catalysed by transaldolase: PFICI_10673, PFICI_13910.
Step 8: D-Erythrose 4-phosphate + D-Xylulose 5-phosphate <=> D-Fructose 6-phosphate + D-Glyceraldehyde 3-phosphate. D-Fructose 6-phosphate + D-Glyceraldehyde 3-phosphate <=> D-Erythrose 4-phosphate + D-Xylulose 5-phosphate (R01067, EC 2.2.1.1). Catalysed by transketolase: PFICI_03872, PFICI_06877.
Step 9: D-Fructose 6-phosphate <=> alpha-D-Glucose 6-phosphate. alpha-D-Glucose 6-phosphate <=> D-Fructose 6-phosphate (R13199, EC 5.3.1.9). Catalysed by glucose-6-phosphate isomerase: PFICI_04738.
Step 10: alpha-D-Glucose 6-phosphate <=> beta-D-Glucose 6-phosphate (R02739, EC 5.1.3.15, 5.3.1.9). Catalysed by glucose-6-phosphate 1-epimerase: PFICI_07147; glucose-6-phosphate isomerase: PFICI_04738.

## Formaldehyde assimilation, xylulose monophosphate pathway (module M00344, complete in this genome)
Step 1: Formaldehyde <=> Glycerone. D-Xylulose 5-phosphate + Formaldehyde <=> D-Glyceraldehyde 3-phosphate + Glycerone (R01440, EC 2.2.1.3). Catalysed by dihydroxyacetone synthase: PFICI_04079, PFICI_09160, PFICI_10610.
Step 2: Glycerone <=> Glycerone phosphate. ATP + Glycerone <=> ADP + Glycerone phosphate (R01011, EC 2.7.1.29). Catalysed by triose/dihydroxyacetone kinase / FAD-AMP lyase (cyclizing): PFICI_02687, PFICI_02699, PFICI_05817, PFICI_07807, PFICI_08547.
Step 3: Glycerone phosphate <=> D-Fructose 1,6-bisphosphate. D-Fructose 1,6-bisphosphate <=> Glycerone phosphate + D-Glyceraldehyde 3-phosphate (R01068, EC 4.1.2.13). Catalysed by fructose-bisphosphate aldolase, class II: PFICI_02689, PFICI_02696, PFICI_05818, PFICI_06513, PFICI_06552, PFICI_10445, PFICI_15324.
Step 4: D-Fructose 1,6-bisphosphate <=> D-Fructose 6-phosphate. D-Fructose 1,6-bisphosphate + H2O <=> D-Fructose 6-phosphate + Orthophosphate (R00762, EC 3.1.3.11). Catalysed by fructose-1,6-bisphosphatase I: PFICI_14353.

## Assimilatory sulfate reduction, sulfate => H2S (module M00176, complete in this genome)
Step 1: Sulfate <=> Adenylyl sulfate. ATP + Sulfate <=> Diphosphate + Adenylyl sulfate (R00529, EC 2.7.7.4). Catalysed by sulfate adenylyltransferase: PFICI_09712.
Step 2: Adenylyl sulfate <=> 3'-Phosphoadenylyl sulfate. ATP + Adenylyl sulfate <=> ADP + 3'-Phosphoadenylyl sulfate (R00509, EC 2.7.1.25). Catalysed by adenylylsulfate kinase: PFICI_01920.
Step 3: 3'-Phosphoadenylyl sulfate <=> Sulfite. Thioredoxin + 3'-Phosphoadenylyl sulfate <=> Thioredoxin disulfide + Sulfite + Adenosine 3',5'-bisphosphate (R02021, EC 1.8.4.8). Catalysed by phosphoadenosine phosphosulfate reductase: PFICI_02929.
Step 4: Sulfite <=> Hydrogen sulfide. Hydrogen sulfide + 3 NADP+ + 3 H2O <=> Sulfite + 3 NADPH + 3 H+ (R00858, EC 1.8.1.2). Catalysed by sulfite reductase (NADPH) flavoprotein alpha-component: PFICI_09812; sulfite reductase (NADPH) hemoprotein beta-component: PFICI_05236.

## Assimilatory nitrate reduction, nitrate => ammonia (module M00531, complete in this genome)
Step 1: Nitrate <=> Nitrite. Nitrite + NAD+ + H2O <=> Nitrate + NADH + H+ (R00794, EC 1.7.1.1, 1.7.1.2). Catalysed by nitrate reductase (NAD(P)H): PFICI_05019. Alternatively: Nitrite + NADP+ + H2O <=> Nitrate + NADPH + H+ (R00796, EC 1.7.1.2, 1.7.1.3). Catalysed by nitrate reductase (NAD(P)H): PFICI_05019.
Step 2: Nitrite <=> Ammonia. Ammonia + 3 NAD+ + 2 H2O <=> Nitrite + 3 NADH + 3 H+ (R00787, EC 1.7.1.4). Catalysed by nitrite reductase (NAD(P)H): PFICI_14163. Alternatively: Ammonia + 3 NADP+ + 2 H2O <=> Nitrite + 3 NADPH + 3 H+ (R00789, EC 1.7.1.4). Catalysed by nitrite reductase (NAD(P)H): PFICI_14163.

## Galacturonate degradation, fungi, galacturonate => glycerol (module M00630, complete in this genome)
Step 1: D-Galacturonate <=> L-Galactonate. L-Galactonate + NADP+ <=> D-Galacturonate + NADPH + H+ (R07676, EC 1.1.1.365, 1.1.1.-). Catalysed by D-galacturonate reductase: PFICI_07765; D-galacturonate reductase: PFICI_07059. Alternatively: L-Galactonate + NAD+ <=> D-Galacturonate + NADH + H+ (R10565, EC 1.1.1.-). Catalysed by D-galacturonate reductase: PFICI_07765.
Step 2: L-Galactonate <=> 2-Dehydro-3-deoxy-L-galactonate. L-Galactonate <=> 2-Dehydro-3-deoxy-L-galactonate + H2O (R10532, EC 4.2.1.146). Catalysed by L-galactonate dehydratase: PFICI_14149.
Step 3: 2-Dehydro-3-deoxy-L-galactonate <=> L-Glyceraldehyde. 2-Dehydro-3-deoxy-L-galactonate <=> Pyruvate + L-Glyceraldehyde (R10550, EC 4.1.2.54). Catalysed by L-threo-3-deoxy-hexylosonate aldolase: PFICI_07764.
Step 4: L-Glyceraldehyde <=> Glycerol. L-Glyceraldehyde + NADPH + H+ <=> Glycerol + NADP+ (R10563, EC 1.1.1.372). Catalysed by L-glyceraldehyde reductase: PFICI_10674.

## Reductive pentose phosphate cycle (Calvin cycle) (module M00165, partly present)
Step 1: CO2 + D-Ribulose 1,5-bisphosphate <=> 3-Phospho-D-glycerate. Reaction R00024. No gene is listed for this step.
Step 2: 3-Phospho-D-glycerate <=> 3-Phospho-D-glyceroyl phosphate. ATP + 3-Phospho-D-glycerate <=> ADP + 3-Phospho-D-glyceroyl phosphate (R01512, EC 2.7.2.3). Catalysed by phosphoglycerate kinase: PFICI_15339.
Step 3: 3-Phospho-D-glyceroyl phosphate <=> D-Glyceraldehyde 3-phosphate. D-Glyceraldehyde 3-phosphate + Orthophosphate + NAD+ <=> 3-Phospho-D-glyceroyl phosphate + NADH + H+ (R01061, EC 1.2.1.12). Catalysed by glyceraldehyde 3-phosphate dehydrogenase (phosphorylating): PFICI_10600, PFICI_14922.
Step 4: D-Glyceraldehyde 3-phosphate <=> Glycerone phosphate (R01015, EC 5.3.1.1). Catalysed by triosephosphate isomerase (TIM): PFICI_02685, PFICI_12464.
Step 5: D-Glyceraldehyde 3-phosphate + Glycerone phosphate <=> D-Fructose 1,6-bisphosphate. Reaction R01068 (PFICI_02689, PFICI_02696, PFICI_05818, PFICI_06513, PFICI_06552, PFICI_10445, PFICI_15324), as in step 3 of module M00344.
Step 6: D-Fructose 1,6-bisphosphate <=> D-Fructose 6-phosphate. Reaction R00762 (PFICI_14353), as in step 4 of module M00344.
Step 7: D-Fructose 6-phosphate + D-Glyceraldehyde 3-phosphate <=> D-Erythrose 4-phosphate + D-Xylulose 5-phosphate. Reaction R01067 (PFICI_03872, PFICI_06877), as in step 8 of module M00004.
Step 8: D-Erythrose 4-phosphate + Glycerone phosphate <=> Sedoheptulose 1,7-bisphosphate. Sedoheptulose 1,7-bisphosphate <=> Glycerone phosphate + D-Erythrose 4-phosphate (R01829, EC 4.1.2.13). Catalysed by fructose-bisphosphate aldolase, class II: PFICI_02689, PFICI_02696, PFICI_05818, PFICI_06513, PFICI_06552, PFICI_10445, PFICI_15324.
Step 9: From the product of step 7: D-Erythrose 4-phosphate + D-Fructose 6-phosphate <=> Sedoheptulose 7-phosphate + D-Glyceraldehyde 3-phosphate. Reaction R08575 (PFICI_10673, PFICI_13910), as in step 7 of module M00004.
Step 10: From the product of step 8: Sedoheptulose 1,7-bisphosphate <=> Sedoheptulose 7-phosphate. Sedoheptulose 1,7-bisphosphate + H2O <=> Sedoheptulose 7-phosphate + Orthophosphate (R01845, EC 3.1.3.37). Catalysed by sedoheptulose-bisphosphatase: PFICI_12355.
Step 11: Sedoheptulose 7-phosphate + D-Glyceraldehyde 3-phosphate <=> D-Ribose 5-phosphate + D-Xylulose 5-phosphate. Reaction R01641 (PFICI_03872, PFICI_06877), as in step 6 of module M00004.
Step 12: D-Ribose 5-phosphate <=> D-Ribulose 5-phosphate. Reaction R01056 (PFICI_05516, PFICI_02686, PFICI_02697), as in step 5 of module M00004.
Step 13: From the product of step 11: D-Xylulose 5-phosphate <=> D-Ribulose 5-phosphate. Reaction R01529 (PFICI_01429), as in step 4 of module M00004.
Step 14: D-Ribulose 5-phosphate <=> D-Ribulose 1,5-bisphosphate. Reaction R01523. No gene is listed for this step.

## C4-dicarboxylic acid cycle, phosphoenolpyruvate carboxykinase type (module M00170, partly present)
Step 1: Phosphoenolpyruvate <=> Oxaloacetate. Reaction R00345. No gene is listed for this step.
Step 2: Oxaloacetate <=> L-Aspartate. L-Aspartate + 2-Oxoglutarate <=> Oxaloacetate + L-Glutamate (R00355, EC 2.6.1.1). Catalysed by aspartate aminotransferase, cytoplasmic: PFICI_11932, PFICI_11952, PFICI_12893; aspartate aminotransferase, mitochondrial: PFICI_08398.
Step 3: L-Aspartate <=> Oxaloacetate. Reaction R00355 (PFICI_11932, PFICI_11952, PFICI_12893, PFICI_08398), as in step 2 of module M00170.
Step 4: Oxaloacetate <=> Phosphoenolpyruvate. ATP + Oxaloacetate <=> ADP + Phosphoenolpyruvate + CO2 (R00341, EC 4.1.1.49). Catalysed by phosphoenolpyruvate carboxykinase (ATP): PFICI_14311.

## Further reactions
- Acetyl-CoA <=> Malonyl-CoA. ATP + Acetyl-CoA + HCO3- <=> ADP + Orthophosphate + Malonyl-CoA (R00742, EC 6.4.1.2). Catalysed by acetyl-CoA carboxylase / biotin carboxylase 1: PFICI_12048.
- 3-Hydroxypropionyl-CoA <=> Propenoyl-CoA. 3-Hydroxypropionyl-CoA <=> Propenoyl-CoA + H2O (R03045, EC 4.2.1.17). Catalysed by enoyl-CoA hydratase: PFICI_00330, PFICI_05350.
- Succinate <=> Fumarate. Quinone + Succinate <=> Hydroquinone + Fumarate (R02164, EC 1.3.5.1). Catalysed by succinate dehydrogenase (ubiquinone) flavoprotein subunit: PFICI_00250; succinate dehydrogenase (ubiquinone) iron-sulfur subunit: PFICI_01779; succinate dehydrogenase (ubiquinone) cytochrome b560 subunit: PFICI_09601; succinate dehydrogenase (ubiquinone) membrane anchor subunit: PFICI_13717.
- Fumarate <=> (S)-Malate. (S)-Malate <=> Fumarate + H2O (R01082, EC 4.2.1.2). Catalysed by fumarate hydratase, class II: PFICI_13985.
- Crotonoyl-CoA <=> (S)-3-Hydroxybutanoyl-CoA. (S)-3-Hydroxybutanoyl-CoA <=> Crotonoyl-CoA + H2O (R03026, EC 4.2.1.17). Catalysed by enoyl-CoA hydratase: PFICI_00330, PFICI_05350.
- Acetoacetyl-CoA <=> Acetyl-CoA. 2 Acetyl-CoA <=> CoA + Acetoacetyl-CoA (R00238, EC 2.3.1.9). Catalysed by acetyl-CoA C-acetyltransferase: PFICI_04235, PFICI_13661.
- Pyruvate <=> Oxaloacetate. ATP + Pyruvate + HCO3- <=> ADP + Orthophosphate + Oxaloacetate (R00344, EC 6.4.1.1). Catalysed by pyruvate carboxylase: PFICI_01934.
- Oxaloacetate <=> (S)-Malate. (S)-Malate + NAD+ <=> Oxaloacetate + NADH + H+ (R00342, EC 1.1.1.37). Catalysed by malate dehydrogenase: PFICI_00108, PFICI_03757, PFICI_05298.
- 2-Oxoglutarate <=> Isocitrate. Isocitrate + NADP+ <=> 2-Oxoglutarate + CO2 + NADPH + H+ (R00267, EC 1.1.1.42). Catalysed by isocitrate dehydrogenase: PFICI_13097.
- Isocitrate <=> cis-Aconitate. Isocitrate <=> cis-Aconitate + H2O (R01900, EC 4.2.1.3). Catalysed by aconitate hydratase: PFICI_00793, PFICI_05916, PFICI_09507, PFICI_11490.
- cis-Aconitate <=> Citrate. Citrate <=> cis-Aconitate + H2O (R01325, EC 4.2.1.3). Catalysed by aconitate hydratase: PFICI_00793, PFICI_05916, PFICI_09507, PFICI_11490.
- Citrate <=> Acetyl-CoA. ATP + Citrate + CoA <=> ADP + Orthophosphate + Acetyl-CoA + Oxaloacetate (R00352, EC 2.3.3.8). Catalysed by ATP citrate (pro-S)-lyase: PFICI_08529, PFICI_08530.
- 2-Oxoglutarate + Acetyl-CoA <=> (R)-2-Hydroxybutane-1,2,4-tricarboxylate. Acetyl-CoA + H2O + 2-Oxoglutarate <=> (R)-2-Hydroxybutane-1,2,4-tricarboxylate + CoA (R00271, EC 2.3.3.14). Catalysed by homocitrate synthase: PFICI_06350, PFICI_09647.
- (R)-2-Hydroxybutane-1,2,4-tricarboxylate <=> (Z)-But-1-ene-1,2,4-tricarboxylate. (R)-2-Hydroxybutane-1,2,4-tricarboxylate <=> (Z)-But-1-ene-1,2,4-tricarboxylate + H2O (R03444, EC 4.2.1.-). Catalysed by homoaconitase: PFICI_06566.
- (Z)-But-1-ene-1,2,4-tricarboxylate <=> Homoisocitrate. Homoisocitrate <=> (Z)-But-1-ene-1,2,4-tricarboxylate + H2O (R04371, EC 4.2.1.36). Catalysed by homoaconitate hydratase: PFICI_04889.
- Homoisocitrate <=> 2-Oxoadipate. Homoisocitrate + NAD+ <=> 2-Oxoadipate + CO2 + NADH + H+ (R01934, EC 1.1.1.87). Catalysed by homoisocitrate dehydrogenase: PFICI_15112.
- Oxaloacetate + Acetyl-CoA <=> Citrate. Citrate + CoA <=> Acetyl-CoA + H2O + Oxaloacetate (R00351, EC 2.3.3.1, 2.3.3.5). Catalysed by citrate synthase: PFICI_09705, PFICI_11410, PFICI_14117; 2-methylcitrate synthase: PFICI_13763.
- Isocitrate <=> Oxalosuccinate. Isocitrate + NADP+ <=> Oxalosuccinate + NADPH + H+ (R01899, EC 1.1.1.42). Catalysed by isocitrate dehydrogenase: PFICI_13097.
- Oxalosuccinate <=> 2-Oxoglutarate. Oxalosuccinate <=> 2-Oxoglutarate + CO2 (R00268, EC 1.1.1.42). Catalysed by isocitrate dehydrogenase: PFICI_13097.
- 2-Oxoglutarate <=> L-Glutamate. L-Glutamate + NADP+ + H2O <=> 2-Oxoglutarate + Ammonia + NADPH + H+ (R00248, EC 1.4.1.4). Catalysed by glutamate dehydrogenase (NADP+): PFICI_08218.
- 5-Oxopentanoate <=> Glutarate. 5-Oxopentanoate + NAD+ + H2O <=> Glutarate + NADH + H+ (R02401, EC 1.2.1.20). Catalysed by succinate-semialdehyde dehydrogenase / glutarate-semialdehyde dehydrogenase: PFICI_10606, PFICI_13284.
- Glutaryl-CoA <=> Crotonoyl-CoA. Glutaryl-CoA + Electron-transferring flavoprotein <=> Crotonoyl-CoA + Reduced electron-transferring flavoprotein + CO2 (R02488, EC 1.3.8.6). Catalysed by glutaryl-CoA dehydrogenase: PFICI_05853.
- Glycine <=> L-Serine. 5,10-Methylenetetrahydrofolate + Glycine + H2O <=> Tetrahydrofolate + L-Serine (R00945, EC 2.1.2.1). Catalysed by glycine hydroxymethyltransferase: PFICI_03095, PFICI_12392.
- L-Serine <=> Hydroxypyruvate. L-Serine + Glyoxylate <=> Hydroxypyruvate + Glycine (R00588, EC 2.6.1.45). Catalysed by alanine-glyoxylate transaminase / serine-glyoxylate transaminase / serine-pyruvate transaminase: PFICI_09412.
- Hydroxypyruvate <=> D-Glycerate. D-Glycerate + NAD+ <=> Hydroxypyruvate + NADH + H+ (R01388, EC 1.1.1.26). Catalysed by glyoxylate reductase: PFICI_00109, PFICI_06556, PFICI_15380.
- 2-Phospho-D-glycerate <=> Phosphoenolpyruvate. 2-Phospho-D-glycerate <=> Phosphoenolpyruvate + H2O (R00658, EC 4.2.1.11). Catalysed by enolase 1/2/3: PFICI_01566.
- 5-Carboxy-2-pentenoyl-CoA <=> (3S)-3-Hydroxyadipyl-CoA. 5-Carboxy-2-pentenoyl-CoA + H2O <=> (3S)-3-Hydroxyadipyl-CoA (R06942, EC 4.2.1.17). Catalysed by enoyl-CoA hydratase: PFICI_00330, PFICI_05350.
- (3S)-3-Hydroxyadipyl-CoA <=> 3-Oxoadipyl-CoA. (3S)-3-Hydroxyadipyl-CoA + NAD+ <=> 3-Oxoadipyl-CoA + NADH + H+ (R06941, EC 1.1.1.157). Catalysed by 3-hydroxybutyryl-CoA dehydrogenase: PFICI_09517.
- Pyruvate <=> L-Alanine. L-Alanine + 2-Oxoglutarate <=> Pyruvate + L-Glutamate (R00258, EC 2.6.1.2). Catalysed by alanine transaminase: PFICI_13979.
- Acetate <=> Acetyl phosphate. ATP + Acetate <=> ADP + Acetyl phosphate (R00315, EC 2.7.2.1). Catalysed by acetate kinase: PFICI_01531.
- Acetate <=> Acetyl-CoA. ATP + Acetate + CoA <=> AMP + Diphosphate + Acetyl-CoA (R00235, EC 6.2.1.1). Catalysed by acetyl-CoA synthetase: PFICI_11212.
- Formate + Tetrahydrofolate <=> 10-Formyltetrahydrofolate. Tetrahydrofolate + Formate + ATP <=> ADP + Orthophosphate + 10-Formyltetrahydrofolate (R00943, EC 6.3.4.3). Catalysed by methylenetetrahydrofolate dehydrogenase (NADP+) / methenyltetrahydrofolate cyclohydrolase / formyltetrahydrofolate synthetase: PFICI_06587.
- 10-Formyltetrahydrofolate <=> 5,10-Methenyltetrahydrofolate. 5,10-Methenyltetrahydrofolate + H2O <=> 10-Formyltetrahydrofolate + H+ (R01655, EC 3.5.4.9). Catalysed by methylenetetrahydrofolate dehydrogenase (NADP+) / methenyltetrahydrofolate cyclohydrolase / formyltetrahydrofolate synthetase: PFICI_06587.
- 5,10-Methenyltetrahydrofolate <=> 5,10-Methylenetetrahydrofolate. 5,10-Methylenetetrahydrofolate + NADP+ <=> 5,10-Methenyltetrahydrofolate + NADPH (R01220, EC 1.5.1.5). Catalysed by methylenetetrahydrofolate dehydrogenase (NADP+) / methenyltetrahydrofolate cyclohydrolase / formyltetrahydrofolate synthetase: PFICI_06587.
- Maleic acid <=> Fumarate (R01087, EC 5.2.1.1). Catalysed by maleate isomerase: PFICI_01014.
- (2R)-3-Sulfolactate <=> 3-Sulfopyruvate. (2R)-3-Sulfolactate + NAD+ <=> 3-Sulfopyruvate + NADH + H+ (R07136, EC 1.1.1.37). Catalysed by malate dehydrogenase: PFICI_00108, PFICI_03757, PFICI_05298.
- D-Galactonate <=> 2-Dehydro-3-deoxy-D-galactonate. D-Galactonate <=> 2-Dehydro-3-deoxy-D-galactonate + H2O (R03033, EC 4.2.1.6). Catalysed by galactonate dehydratase: PFICI_08541, PFICI_12531.
- L-Aspartate <=> 4-Phospho-L-aspartate. ATP + L-Aspartate <=> ADP + 4-Phospho-L-aspartate (R00480, EC 2.7.2.4). Catalysed by aspartate kinase: PFICI_07891.
- 4-Phospho-L-aspartate <=> L-Aspartate 4-semialdehyde. L-Aspartate 4-semialdehyde + Orthophosphate + NADP+ <=> 4-Phospho-L-aspartate + NADPH + H+ (R02291, EC 1.2.1.11). Catalysed by aspartate-semialdehyde dehydrogenase: PFICI_10130.
- 3-Oxopropanoate <=> Acetyl-CoA. 3-Oxopropanoate + CoA + NAD+ <=> Acetyl-CoA + CO2 + NADH + H+ (R00705, EC 1.2.1.18, 1.2.1.27). Catalysed by malonate-semialdehyde dehydrogenase (acetylating) / methylmalonate-semialdehyde dehydrogenase: PFICI_00596, PFICI_01734, PFICI_02399.
- 3-Oxopropanoate <=> Acetyl-CoA. 3-Oxopropanoate + CoA + NADP+ <=> Acetyl-CoA + CO2 + NADPH + H+ (R00706, EC 1.2.1.18). Catalysed by malonate-semialdehyde dehydrogenase (acetylating) / methylmalonate-semialdehyde dehydrogenase: PFICI_00596, PFICI_01734, PFICI_02399.
- D-Fructose 6-phosphate <=> D-Fructose 1,6-bisphosphate. ATP + D-Fructose 6-phosphate <=> ADP + D-Fructose 1,6-bisphosphate (R00756, EC 2.7.1.11). Catalysed by 6-phosphofructokinase 1: PFICI_02333.
- (S)-Malate <=> Pyruvate + CO2. (S)-Malate + NADP+ <=> Pyruvate + CO2 + NADPH + H+ (R00216, EC 1.1.1.40). Catalysed by malate dehydrogenase (oxaloacetate-decarboxylating)(NADP+): PFICI_09526.
- 2-Methylcitrate <=> (Z)-But-2-ene-1,2,3-tricarboxylate. 2-Methylcitrate <=> (Z)-But-2-ene-1,2,3-tricarboxylate + H2O (R04424, EC 4.2.1.79). Catalysed by 2-methylcitrate dehydratase: PFICI_09704, PFICI_09865.
- Acetaldehyde <=> Acetate. Acetaldehyde + NAD+ + H2O <=> Acetate + NADH + H+ (R00710, EC 1.2.1.3). Catalysed by aldehyde dehydrogenase (NAD+): PFICI_01008, PFICI_01711, PFICI_01726, PFICI_02200, PFICI_02278, PFICI_03403, PFICI_04020, PFICI_05301, PFICI_12735, PFICI_13731, PFICI_15174.
- Ethylene oxide <=> Ethylene glycol. Ethylene oxide + H2O <=> Ethylene glycol (R05842, EC 3.3.2.10). Catalysed by soluble epoxide hydrolase / lipid-phosphate phosphatase: PFICI_03331, PFICI_05569, PFICI_08381, PFICI_14790.
- Glycolate <=> Glyoxylate. Glycolate + Oxygen <=> Glyoxylate + Hydrogen peroxide (R00475, EC 1.1.3.15). Catalysed by (S)-2-hydroxy-acid oxidase: PFICI_01219, PFICI_02199, PFICI_02369, PFICI_10782.
- Glycolate <=> Glyoxylate. Glycolate + NAD+ <=> Glyoxylate + NADH + H+ (R00717, EC 1.1.1.26). Catalysed by glyoxylate reductase: PFICI_00109, PFICI_06556, PFICI_15380.
- 3-Hydroxypropanoate <=> 3-Oxopropanoate. 3-Hydroxypropanoate + NAD+ <=> 3-Oxopropanoate + NADH + H+ (R01608, EC 1.1.1.59). Catalysed by 3-hydroxyisobutyrate/3-hydroxypropionate dehydrogenase: PFICI_05450, PFICI_07605, PFICI_07606.
- Succinate <=> Succinyl-CoA. ITP + Succinate + CoA <=> IDP + Orthophosphate + Succinyl-CoA (R00727, EC 6.2.1.4). Catalysed by succinyl-CoA synthetase alpha subunit: PFICI_01958, PFICI_10878; succinyl-CoA synthetase beta subunit: PFICI_14955.
- Fumarate + Acetoacetate <=> 4-Fumarylacetoacetate. Acetoacetate + Fumarate <=> 4-Fumarylacetoacetate + H2O (R01364, EC 3.7.1.2). Catalysed by fumarylacetoacetase: PFICI_01704, PFICI_07676, PFICI_15216.
- (S)-Malate <=> Glyoxylate. (S)-Malate + CoA <=> Acetyl-CoA + H2O + Glyoxylate (R00472, EC 2.3.3.9). Catalysed by malate synthase: PFICI_13984.
- Pyruvate <=> Phosphoenolpyruvate. ATP + Pyruvate <=> ADP + Phosphoenolpyruvate (R00200, EC 2.7.1.40). Catalysed by pyruvate kinase: PFICI_15139.
- Pyruvate <=> Acetyl-CoA. Pyruvate + CoA + NAD+ <=> Acetyl-CoA + CO2 + NADH + H+ (R00209, EC 1.2.1.104). Catalysed by pyruvate dehydrogenase E1 component subunit alpha: PFICI_11781; pyruvate dehydrogenase E1 component subunit beta: PFICI_06846; dihydrolipoyl dehydrogenase: PFICI_03506; pyruvate dehydrogenase E2 component (dihydrolipoyllysine-residue acetyltransferase): PFICI_05292.
- Pyruvate + Succinate semialdehyde <=> 2,4-Dihydroxyhept-2-enedioate. Succinate semialdehyde + Pyruvate <=> 2,4-Dihydroxyhept-2-enedioate (R01647, EC 4.1.2.52). Catalysed by 4-hydroxy-2-oxoheptanedioate aldolase: PFICI_01188, PFICI_02344, PFICI_11567, PFICI_12191.
- Succinate semialdehyde <=> Succinate. Succinate semialdehyde + NAD+ + H2O <=> Succinate + NADH + H+ (R00713, EC 1.2.1.16). Catalysed by succinate-semialdehyde dehydrogenase / glutarate-semialdehyde dehydrogenase: PFICI_10606, PFICI_13284.
- Succinate semialdehyde <=> Succinate. Succinate semialdehyde + NADP+ + H2O <=> Succinate + NADPH + H+ (R00714, EC 1.2.1.16, 1.2.1.79). Catalysed by succinate-semialdehyde dehydrogenase / glutarate-semialdehyde dehydrogenase: PFICI_10606, PFICI_13284.
- (S)-3-Hydroxybutanoyl-CoA <=> Acetoacetyl-CoA. (S)-3-Hydroxybutanoyl-CoA + NADP+ <=> Acetoacetyl-CoA + NADPH + H+ (R01976, EC 1.1.1.157). Catalysed by 3-hydroxybutyryl-CoA dehydrogenase: PFICI_09517.
- L-Glutamate <=> L-Glutamine. 2 L-Glutamate + NAD+ <=> L-Glutamine + 2-Oxoglutarate + NADH + H+ (R00093, EC 1.4.1.14). Catalysed by glutamate synthase (NADH): PFICI_11366.
- L-Glutamate <=> 2-Oxoglutarate. L-Glutamate + NAD+ + H2O <=> 2-Oxoglutarate + Ammonia + NADH + H+ (R00243, EC 1.4.1.2). Catalysed by glutamate dehydrogenase: PFICI_05599.
- 2-Oxoglutarate <=> Succinyl-CoA. 2-Oxoglutarate + CoA + NAD+ <=> Succinyl-CoA + CO2 + NADH + H+ (R08549, EC 1.2.1.105). Catalysed by 2-oxoglutarate dehydrogenase E1 component: PFICI_07322; dihydrolipoyl dehydrogenase: PFICI_03506; 2-oxoglutarate dehydrogenase E2 component (dihydrolipoamide succinyltransferase): PFICI_03490.
- L-Glutamate <=> 4-Aminobutanoate. L-Glutamate <=> 4-Aminobutanoate + CO2 (R00261, EC 4.1.1.15). Catalysed by glutamate decarboxylase: PFICI_00143, PFICI_09106, PFICI_12399.
- 4-Aminobutanoate <=> Succinate semialdehyde. 4-Aminobutanoate + 2-Oxoglutarate <=> Succinate semialdehyde + L-Glutamate (R01648, EC 2.6.1.19). Catalysed by 4-aminobutyrate aminotransferase / (S)-3-amino-2-methylpropionate transaminase: PFICI_01725, PFICI_07709, PFICI_14676.
- L-Glutamate <=> L-Glutamyl-tRNA(Glu). tRNA(Glu) + L-Glutamate + ATP <=> L-Glutamyl-tRNA(Glu) + Diphosphate + AMP (R05578, EC 6.1.1.17). Catalysed by glutamyl-tRNA synthetase: PFICI_11611, PFICI_12632.
- (S)-4-Amino-5-oxopentanoate <=> 5-Aminolevulinate. 5-Aminolevulinate <=> (S)-4-Amino-5-oxopentanoate (R02272, EC 5.4.3.8). Catalysed by glutamate-1-semialdehyde 2,1-aminomutase: PFICI_00718.
- 5-Aminolevulinate <=> Porphobilinogen. 2 5-Aminolevulinate <=> Porphobilinogen + 2 H2O (R00036, EC 4.2.1.24). Catalysed by porphobilinogen synthase: PFICI_06584.
